Aromatic Compounds Degradation, Phenylacetyl CoA Catabolom in Pseudomonas putida KT2440
Subsystem of m9-EX_glcn_e:7.44Context_Model (extrevaro/e-merlin), a genome-scale metabolic model of Pseudomonas putida KT2440. It holds 3 reactions and 3 genes.
The model file names no subsystems; reactions are grouped by the subsystem or pathway that their identifiers have in BiGG, VMH, KEGG or MetaCyc, so a group may be only a fragment of its pathway.

1. Cytochrome c reductase  pqq dependent
   2 Ferricytochrome c C42H52FeN8O6S2 [cytosol] + Reduced pyrroloquinoline-quinone [periplasm] → 2 Ferrocytochrome c C42H53FeN8O6S2 [cytosol] + Pyrroloquinoline-quinone [periplasm]
   Genes: PP_2675

2. Glycol dehydrogenase  forward rxn  ethanol   acetaldehyde
   Glycol + Pyrroloquinoline-quinone → Glycolaldehyde + Reduced pyrroloquinoline-quinone  (periplasm)
   Genes: PP_2674 or PP_2679

3. PhenylethylalcoholPQQ oxidoreductase
   Phenylethyl alcohol + Pyrroloquinoline-quinone → Phenylacetaldehyde + Reduced pyrroloquinoline-quinone  (periplasm)
   Genes: PP_2674 or PP_2679

Genes: PP_2675, PP_2674, PP_2679